1120943.3 (emmamglass/ProbioticsAndWomensHealth): Phenylalanine metabolism
Organism: Actinomyces gerencseriae DSM 6844
9 reactions and 16 genes.
The model file names no subsystems; reactions are grouped by the subsystem or pathway that their identifiers have in BiGG, VMH, KEGG or MetaCyc, so a group may be only a fragment of its pathway.
Gene identifiers with a prefix, such as vei:Veis_0353, appear to be sequence matches in KEGG and can belong to other species.

1. 2-phenylacetamide amidohydrolase, EC 3.5.1.4
   2-Phenylacetamide + H2O + H+ ⇌ PACT + NH3  (cytosol)
   Genes: vei:Veis_0353 or lagg:B0E33_10030

2. Phenylacetate-Coa Ligase, EC 6.2.1.30
   ATP + CoA + PACT → Phenylacetyl-CoA + PPi + AMP + 2 H+  (cytosol)
   Genes: dov:DSCO28_35770 or dba:Dbac_1405 or dwd:DSCW_47150 or dalk:DSCA_28400

3. Phenylacetyl-Coa:Oxygen Oxidoreductase (1,2-Epoxidizing), EC 1.14.13.149
   NADPH + O2 + H+ + Phenylacetyl-CoA → 2-(1,2-Epoxy-1,2-dihydrophenyl)acetyl-CoA + H2O + NADP  (cytosol)
   Genes: azm:DM194_22880

4. 2,3-Dehydroadipyl-Coa Hydratase, EC 4.2.1.17
   (3S)-3-Hydroxyadipyl-CoA ⇌ 5-Carboxy-2-pentenoyl-CoA + H2O  (cytosol)
   Genes: dex:HWD60_13890

5. Phenylalanine Transaminase, EC 2.6.1.1, 2.6.1.5, 2.6.1.57
   L-Glutamate + Phenylpyruvate ⇌ 2-Oxoglutarate + L-Phenylalanine  (cytosol)
   Genes: air:NCTC12972_01503 or actz:CWT12_00480 or cyb:CYB_1878 or acq:AM609_04060

6. 2-hydroxy-6-ketononotrienedioate hydrolase, EC 3.7.1.-, 3.7.1.14
   2-Hydroxy-6-ketononatrienedioate + H2O → Oxopent-4-enoate + H+ + Fumarate  (cytosol)
   Genes: sfh:SFHH103_02774

7. 2-Hydroxy-6-Oxonona-2,4-Diene-1,9-Dioate Succinylhydrolase, EC 3.7.1.-, 3.7.1.14
   2-Hydroxy-6-oxonona-2,4-diene-1,9-dioate + H2O → Succinate + H+ + Oxopent-4-enoate  (cytosol)
   Genes: sfh:SFHH103_02774

8. N-Benzoylglycine amidohydrolase, EC 3.5.1.32
   Hippurate + H2O ⇌ Glycine + Benzoate  (cytosol)
   Genes: sfd:USDA257_c01740

9. Caffeoyl-CoA O-methyltransferase, EC 2.1.1.104
   Caffeoyl-CoA + S-Adenosyl-L-methionine ⇌ Feruloyl-CoA + S-Adenosyl-homocysteine + H+  (cytosol)
   Genes: aalg:AREALGSMS7_00107 or kit:CFP65_2063

Genes: vei:Veis_0353, lagg:B0E33_10030, dex:HWD60_13890, air:NCTC12972_01503, actz:CWT12_00480, cyb:CYB_1878, acq:AM609_04060, sfh:SFHH103_02774, sfd:USDA257_c01740, dov:DSCO28_35770, dba:Dbac_1405, dwd:DSCW_47150, dalk:DSCA_28400, azm:DM194_22880, aalg:AREALGSMS7_00107, kit:CFP65_2063